L-tryptophan biosynthesis in an organism or community that the file does not name
Subsystem of BPE_RA7 (Devlin-Moyer/macaw), a genome-scale metabolic model of an organism or community that the file does not name. It holds 6 reactions and 7 genes.

reaction | equation | compartment | EC | gene rule | PMID
phosphoribosylanthranilate isomerase | N-(5-phosphoribosyl)-anthranilate => 1-(o-carboxyphenylamino)-1'-deoxyribulose 5'-phosphate | system | 5.3.1.24 | BP1490 or BP3261 | -
indole-3-glycerol phosphate synthase | 1-(o-carboxyphenylamino)-1'-deoxyribulose 5'-phosphate + H+ => CO2 + (1S,2R)-1-C-(indol-3-yl)glycerol 3-phosphate + H2O | system | 4.1.1.48 | BP3261 | -
;indole-3-glycerol phosphate lyase;indoleglycerol phosphate aldolase;Indole-3-glycerol phosphate lyase | (1S,2R)-1-C-(indol-3-yl)glycerol 3-phosphate <=> D-glyceraldehyde 3-phosphate + indole | system | 4.1.2.8 | BP3590 | -
tryptophan synthase;tryptophan synthase beta subunit dimer | indole + L-serine => L-tryptophan + H2O | system | 4.2.1.122 | BP3589 | -
anthranilate phosphoribosyltransferase;anthranilate phosphoribosyl transferase | N-(5-phosphoribosyl)-anthranilate + diphosphate <=> anthranilate + 5-phospho-alpha-D-ribose 1-diphosphate | system | 2.4.2.18 | BP3262 | -
anthranilate synthase | chorismate + L-glutamine <=> anthranilate + L-glutamate + H+ + pyruvate | system | 4.1.3.27 | BP3262 or BP3263 or BP3264 | -